gapseq_com (YunliEricHsieh/IMIC): L-valine biosynthesis
Organism: an organism or community that the file does not name
27 reactions and 27 genes.
The model file names no subsystems; reactions are grouped by the subsystem or pathway that their identifiers have in BiGG, VMH, KEGG or MetaCyc, so a group may be only a fragment of its pathway.

1. pyruvate:pyruvate acetaldehydetransferase (decarboxylating) (MNXR146819_c8)
   H+-c0 + 2 Pyruvate-c0 -> ALCTT-c0 + CO2-c0  (c 8)
   Genes: HLX50_21090

2. 2-Acetolactate pyruvate-lyase (carboxylating) (MNXR190694_c8)
   ALCTT-c0 + TPP-c0 -> 2-Hydroxyethyl-ThPP-c0 + Pyruvate-c0  (c 8)
   Genes: HLX50_09245

3. (S)-2-Aceto-2-hydroxybutanoate pyruvate-lyase (carboxylating) (MNXR151559_c8)
   2-Oxobutyrate-c0 + 2-Hydroxyethyl-ThPP-c0 -> TPP-c0 + 2-Aceto-2-hydroxybutanoate-c0  (c 8)
   Genes: HLX50_05355 or HLX50_09775 or HLX50_10420 or HLX50_18945 or HLX50_19225

4. pyruvate:thiamin diphosphate acetaldehydetransferase (decarboxylating) (MNXR102428_c8)
   H+-c0 + Pyruvate-c0 + TPP-c0 -> CO2-c0 + 2-Hydroxyethyl-ThPP-c0  (c 8)
   Genes: HLX50_21900

5. 2-Acetolactate pyruvate-lyase (carboxylating) (MNXR190694_c8_r)
   2-Hydroxyethyl-ThPP-c0 + Pyruvate-c0 -> ALCTT-c0 + TPP-c0  (c 8)
   Genes: HLX50_04205

6. 2,3-Dihydroxy-3-methylbutanoate:NADP+ oxidoreductase (isomerizing) (MNXR173045_c8)
   H+-c0 + ALCTT-c0 + NADPH-c0 -> NADP-c0 + 2,3-Dihydroxy-isovalerate-c0  (c 8)

7. (R)-2,3-Dihydroxy-3-methylbutanoate:NADP+ oxidoreductase (isomerizing) (MNXR100904_c8)
   NADP-c0 + 2,3-Dihydroxy-isovalerate-c0 -> H+-c0 + 2-Oxo-3-hydroxyisovalerate-c0 + NADPH-c0  (c 8)

8. (R)-2,3-Dihydroxy-3-methylbutanoate:NADP+ oxidoreductase (isomerizing) (MNXR100904_c8_r)
   H+-c0 + 2-Oxo-3-hydroxyisovalerate-c0 + NADPH-c0 -> NADP-c0 + 2,3-Dihydroxy-isovalerate-c0  (c 8)
   Genes: HLX50_05355 or HLX50_09775 or HLX50_10420 or HLX50_18945 or HLX50_19225

9. (R)-2,3-Dihydroxy-3-methylpentanoate:NADP+ oxidoreductase (isomerizing) (MNXR188296_c8)
   2,3-Dihydroxy-3-methylvalerate-c0 + NADP-c0 -> H+-c0 + (R)-3-Hydroxy-3-methyl-2-oxopentanoate-c0 + NADPH-c0  (c 8)
   Genes: HLX50_05355 or HLX50_09775 or HLX50_10420 or HLX50_18945 or HLX50_19225

10. (R)-2,3-Dihydroxy-3-methylpentanoate:NADP+ oxidoreductase (isomerizing) (MNXR188296_c8_r)
   H+-c0 + (R)-3-Hydroxy-3-methyl-2-oxopentanoate-c0 + NADPH-c0 -> 2,3-Dihydroxy-3-methylvalerate-c0 + NADP-c0  (c 8)
   Genes: HLX50_22285

11. (R)-2,3-Dihydroxy-3-methylpentanoate hydro-lyase (MNXR190908_c8)
   2,3-Dihydroxy-3-methylvalerate-c0 -> 3MOP-c0 + H2O-c0  (c 8)
   Genes: HLX50_16370 or HLX50_17350

12. L-Isoleucine:2-oxoglutarate aminotransferase (MNXR190730_c8_r)
   3MOP-c0 + L-Glutamate-c0 -> 2-Oxoglutarate-c0 + L-Isoleucine-c0  (c 8)
   Genes: HLX50_10965

13. L-Leucine:2-oxoglutarate aminotransferase (MNXR192686_c8)
   L-Leucine-c0 + 2-Oxoglutarate-c0 -> 4MOP-c0 + L-Glutamate-c0  (c 8)
   Genes: HLX50_07360

14. L-Leucine:2-oxoglutarate aminotransferase (MNXR192686_c8_r)
   4MOP-c0 + L-Glutamate-c0 -> L-Leucine-c0 + 2-Oxoglutarate-c0  (c 8)
   Genes: HLX50_07855

15. L-Valine:2-oxoglutarate aminotransferase (MNXR96230_c8)
   L-Valine-c0 + 2-Oxoglutarate-c0 -> 3-Methyl-2-oxobutanoate-c0 + L-Glutamate-c0  (c 8)
   Genes: HLX50_08055

16. L-Valine:2-oxoglutarate aminotransferase (MNXR96230_c8_r)
   3-Methyl-2-oxobutanoate-c0 + L-Glutamate-c0 -> L-Valine-c0 + 2-Oxoglutarate-c0  (c 8)
   Genes: HLX50_09770 or HLX50_23190

17. L-Isoleucine:2-oxoglutarate aminotransferase (MNXR190730_c8)
   2-Oxoglutarate-c0 + L-Isoleucine-c0 -> 3MOP-c0 + L-Glutamate-c0  (c 8)
   Genes: HLX50_09400

18. dihydroxy-acid dehydratase (2,3-dihydroxy-3-methylpentanoate) (MNXR97360_c8)
   2,3-Dihydroxy-3-methylvalerate-c0 -> (R)-2-Oxo-3-methylpentanoate-c0 + H2O-c0  (c 8)
   Genes: HLX50_19505

19. ketol-acid reductoisomerase (2-Acetolactate) (MNXR145320_c8_r)
   2,3-Dihydroxy-3-methylvalerate-c0 + NADP-c0 -> H+-c0 + 2-Aceto-2-hydroxybutanoate-c0 + NADPH-c0  (c 8)
   Genes: HLX50_05355 or HLX50_09775 or HLX50_10420 or HLX50_18945 or HLX50_19225

20. pyruvate:2-oxobutanoate acetaldehydetransferase (decarboxylating) (MNXR151587_c8)
   H+-c0 + 2-Oxobutyrate-c0 + Pyruvate-c0 -> CO2-c0 + 2-Aceto-2-hydroxybutanoate-c0  (c 8)
   Genes: HLX50_02670

21. (S)-2-Aceto-2-hydroxybutanoate:NADP+ oxidoreductase (isomerizing) (MNXR191966_c8)
   2-Aceto-2-hydroxybutanoate-c0 -> (R)-3-Hydroxy-3-methyl-2-oxopentanoate-c0  (c 8)
   Genes: HLX50_05200

22. (S)-2-Aceto-2-hydroxybutanoate:NADP+ oxidoreductase (isomerizing) (MNXR191966_c8_r)
   (R)-3-Hydroxy-3-methyl-2-oxopentanoate-c0 -> 2-Aceto-2-hydroxybutanoate-c0  (c 8)
   Genes: HLX50_05355 or HLX50_07855 or HLX50_09775 or HLX50_10420 or HLX50_18945 or HLX50_19225

23. ketol-acid reductoisomerase (2-Acetolactate) (MNXR145320_c8)
   H+-c0 + 2-Aceto-2-hydroxybutanoate-c0 + NADPH-c0 -> 2,3-Dihydroxy-3-methylvalerate-c0 + NADP-c0  (c 8)
   Genes: HLX50_10805

24. (S)-2-Aceto-2-hydroxybutanoate pyruvate-lyase (carboxylating) (MNXR151559_c8_r)
   TPP-c0 + 2-Aceto-2-hydroxybutanoate-c0 -> 2-Oxobutyrate-c0 + 2-Hydroxyethyl-ThPP-c0  (c 8)
   Genes: HLX50_08530 or HLX50_11260 or HLX50_17800

25. 2,3-Dihydroxy-3-methylbutanoate hydro-lyase (MNXR97358_c8)
   2,3-Dihydroxy-isovalerate-c0 -> 3-Methyl-2-oxobutanoate-c0 + H2O-c0  (c 8)
   Genes: HLX50_07855

26. (S)-2-Acetolactate methylmutase (MNXR188297_c8_r)
   2-Oxo-3-hydroxyisovalerate-c0 -> ALCTT-c0  (c 8)

27. (S)-2-Acetolactate methylmutase (MNXR188297_c8)
   ALCTT-c0 -> 2-Oxo-3-hydroxyisovalerate-c0  (c 8)
   Genes: HLX50_04770

Genes: HLX50_21090, HLX50_21900, HLX50_07360, HLX50_07855, HLX50_08055, HLX50_09400, HLX50_09245, HLX50_05355, HLX50_09775, HLX50_10420, HLX50_18945, HLX50_19225, HLX50_05200, HLX50_16370, HLX50_17350, HLX50_02670, HLX50_10805, HLX50_19505, HLX50_04770, HLX50_09770, HLX50_23190, HLX50_10965, HLX50_04205, HLX50_08530, HLX50_11260, HLX50_17800, HLX50_22285